Carbon metabolism - Leucobacter denitrificans
KEGG pathway ldn01200
Organism: Leucobacter denitrificans (Prokaryotes > Bacteria > Actinomycetota > Leucobacter)
Genes are placed on KEGG's reference pathway by orthology. The organism may not use every step.
Class: Pathway map

Citrate cycle (TCA cycle, Krebs cycle) (module M00009, complete in this genome):
1) Acetyl-CoA + Oxaloacetate <=> Citrate. Citrate + CoA <=> Acetyl-CoA + H2O + Oxaloacetate (R00351, EC 2.3.3.1, 2.3.3.5). Catalysed by citrate synthase: H9L06_00270; 2-methylcitrate synthase: H9L06_07975.
2) Citrate => Isocitrate. Citrate <=> cis-Aconitate + H2O (R01325, EC 4.2.1.3). Catalysed by aconitate hydratase A / 2-methylisocitrate dehydratase: acnA (H9L06_02015). Then: Isocitrate <=> cis-Aconitate + H2O (R01900, EC 4.2.1.3). Catalysed by aconitate hydratase A / 2-methylisocitrate dehydratase: acnA. Alternatively: Citrate <=> Isocitrate (R01324, EC 4.2.1.3). Catalysed by aconitate hydratase A / 2-methylisocitrate dehydratase: acnA.
3) Isocitrate => 2-Oxoglutarate. Isocitrate + NADP+ <=> Oxalosuccinate + NADPH + H+ (R01899, EC 1.1.1.42). Catalysed by isocitrate dehydrogenase: H9L06_03775. Then: Oxalosuccinate <=> 2-Oxoglutarate + CO2 (R00268, EC 1.1.1.42). Catalysed by isocitrate dehydrogenase: H9L06_03775. Alternatively: Isocitrate + NADP+ <=> 2-Oxoglutarate + CO2 + NADPH + H+ (R00267, EC 1.1.1.42). Catalysed by isocitrate dehydrogenase: H9L06_03775.
4) 2-Oxoglutarate + Enzyme N6-(lipoyl)lysine => [Dihydrolipoyllysine-residue succinyltransferase] S-succinyldihydrolipoyllysine. 2-Oxoglutarate + Thiamin diphosphate <=> 3-Carboxy-1-hydroxypropyl-ThPP + CO2 (R00621, EC 1.2.4.2). Catalysed by multifunctional 2-oxoglutarate metabolism enzyme: H9L06_03895. Then: 3-Carboxy-1-hydroxypropyl-ThPP + Enzyme N6-(lipoyl)lysine <=> [Dihydrolipoyllysine-residue succinyltransferase] S-succinyldihydrolipoyllysine + Thiamin diphosphate (R03316, EC 1.2.4.2). Catalysed by multifunctional 2-oxoglutarate metabolism enzyme: H9L06_03895. Alternatively: 2-Oxoglutarate + Enzyme N6-(lipoyl)lysine <=> [Dihydrolipoyllysine-residue succinyltransferase] S-succinyldihydrolipoyllysine + CO2 (R01700, EC 1.2.4.2). Catalysed by multifunctional 2-oxoglutarate metabolism enzyme: H9L06_03895.
5) [Dihydrolipoyllysine-residue succinyltransferase] S-succinyldihydrolipoyllysine => Succinyl-CoA + Enzyme N6-(dihydrolipoyl)lysine. Succinyl-CoA + Enzyme N6-(dihydrolipoyl)lysine <=> CoA + [Dihydrolipoyllysine-residue succinyltransferase] S-succinyldihydrolipoyllysine (R02570, EC 2.3.1.61). Catalysed by 2-oxoglutarate dehydrogenase E2 component (dihydrolipoamide succinyltransferase): H9L06_04410; multifunctional 2-oxoglutarate metabolism enzyme: H9L06_03895.
6) Enzyme N6-(dihydrolipoyl)lysine => Enzyme N6-(lipoyl)lysine. Enzyme N6-(dihydrolipoyl)lysine + NAD+ <=> Enzyme N6-(lipoyl)lysine + NADH + H+ (R07618, EC 1.8.1.4). Catalysed by dihydrolipoyl dehydrogenase: lpdA (H9L06_01955).
7) Succinyl-CoA <=> Succinate. ATP + Succinate + CoA <=> ADP + Orthophosphate + Succinyl-CoA (R00405, EC 6.2.1.5). Catalysed by succinyl-CoA synthetase alpha subunit: sucD (H9L06_03950); succinyl-CoA synthetase beta subunit: sucC (H9L06_03955).
8) Succinate <=> Fumarate. Quinone + Succinate <=> Hydroquinone + Fumarate (R02164, EC 1.3.5.1). Catalysed by succinate dehydrogenase flavoprotein subunit: H9L06_09045; succinate dehydrogenase iron-sulfur subunit: H9L06_09050; succinate dehydrogenase cytochrome b subunit: sdhC (H9L06_09035); succinate dehydrogenase membrane anchor subunit: H9L06_09040.
9) Fumarate <=> (S)-Malate. (S)-Malate <=> Fumarate + H2O (R01082, EC 4.2.1.2). Catalysed by fumarate hydratase, class II: H9L06_04660.
10) (S)-Malate => Oxaloacetate. (S)-Malate + Quinone <=> Oxaloacetate + Hydroquinone (R00361, EC 1.1.5.4). Catalysed by malate dehydrogenase (quinone): H9L06_10320.

Glycolysis, core module involving three-carbon compounds (module M00002, complete in this genome):
1) Glycerone phosphate <=> D-Glyceraldehyde 3-phosphate. D-Glyceraldehyde 3-phosphate <=> Glycerone phosphate (R01015, EC 5.3.1.1). Catalysed by triosephosphate isomerase (TIM): H9L06_02295.
2) D-Glyceraldehyde 3-phosphate <=> 3-Phospho-D-glyceroyl phosphate. D-Glyceraldehyde 3-phosphate + Orthophosphate + NAD+ <=> 3-Phospho-D-glyceroyl phosphate + NADH + H+ (R01061, EC 1.2.1.12). Catalysed by glyceraldehyde 3-phosphate dehydrogenase (phosphorylating): H9L06_01880, gap (H9L06_11430).
3) 3-Phospho-D-glyceroyl phosphate <=> 3-Phospho-D-glycerate. ATP + 3-Phospho-D-glycerate <=> ADP + 3-Phospho-D-glyceroyl phosphate (R01512, EC 2.7.2.3). Catalysed by phosphoglycerate kinase: H9L06_02290.
4) 3-Phospho-D-glycerate <=> 2-Phospho-D-glycerate. 2-Phospho-D-glycerate <=> 3-Phospho-D-glycerate (R01518, EC 5.4.2.11). Catalysed by 2,3-bisphosphoglycerate-dependent phosphoglycerate mutase: H9L06_09640.
5) 2-Phospho-D-glycerate <=> Phosphoenolpyruvate. 2-Phospho-D-glycerate <=> Phosphoenolpyruvate + H2O (R00658, EC 4.2.1.11). Catalysed by enolase 1/2/3: eno (H9L06_11285).
6) Phosphoenolpyruvate => Pyruvate. ATP + Pyruvate <=> ADP + Phosphoenolpyruvate (R00200, EC 2.7.1.40). Catalysed by pyruvate kinase: pyk (H9L06_02810).

Pentose phosphate pathway, non-oxidative phase, fructose-6P => ribose-5P (module M00007, complete in this genome):
1) D-Fructose 6-phosphate + D-Glyceraldehyde 3-phosphate <=> D-Erythrose 4-phosphate + D-Xylulose 5-phosphate (R01067, EC 2.2.1.1). Catalysed by transketolase: H9L06_02320.
2) D-Erythrose 4-phosphate + D-Fructose 6-phosphate <=> Sedoheptulose 7-phosphate + D-Glyceraldehyde 3-phosphate. Sedoheptulose 7-phosphate + D-Glyceraldehyde 3-phosphate <=> D-Erythrose 4-phosphate + D-Fructose 6-phosphate (R08575, EC 2.2.1.2). Catalysed by transaldolase: tal (H9L06_02315).
3) Sedoheptulose 7-phosphate + D-Glyceraldehyde 3-phosphate <=> D-Ribose 5-phosphate + D-Xylulose 5-phosphate (R01641, EC 2.2.1.1). Catalysed by transketolase: H9L06_02320.
4) D-Xylulose 5-phosphate <=> D-Ribulose 5-phosphate. D-Ribulose 5-phosphate <=> D-Xylulose 5-phosphate (R01529, EC 5.1.3.1). Catalysed by ribulose-phosphate 3-epimerase: rpe (H9L06_02870).
5) D-Ribulose 5-phosphate <=> D-Ribose 5-phosphate. D-Ribose 5-phosphate <=> D-Ribulose 5-phosphate (R01056, EC 5.3.1.6). Catalysed by ribose 5-phosphate isomerase B: H9L06_01080.

Methylcitrate cycle (module M00982, complete in this genome):
1) Oxaloacetate + Propanoyl-CoA <=> 2-Methylcitrate. 2-Methylcitrate + CoA <=> Propanoyl-CoA + Oxaloacetate + H2O (R00931, EC 2.3.3.5). Catalysed by 2-methylcitrate synthase: H9L06_07975.
2) 2-Methylcitrate => 2-Methyl-trans-aconitate. Reaction R11263. No gene is listed for this step.
3) 2-Methyl-trans-aconitate => (Z)-But-2-ene-1,2,3-tricarboxylate. Reaction R11264. No gene is listed for this step.
* Alternative to steps 2-3: 2-Methylcitrate => (Z)-But-2-ene-1,2,3-tricarboxylate. 2-Methylcitrate <=> (Z)-But-2-ene-1,2,3-tricarboxylate + H2O (R04424, EC 4.2.1.79). Catalysed by 2-methylcitrate dehydratase: H9L06_07965.
4) (Z)-But-2-ene-1,2,3-tricarboxylate <=> (2S,3R)-3-Hydroxybutane-1,2,3-tricarboxylate. (2S,3R)-3-Hydroxybutane-1,2,3-tricarboxylate <=> (Z)-But-2-ene-1,2,3-tricarboxylate + H2O (R04425, EC 4.2.1.99). Catalysed by aconitate hydratase A / 2-methylisocitrate dehydratase: acnA.
5) (2S,3R)-3-Hydroxybutane-1,2,3-tricarboxylate <=> Succinate. (2S,3R)-3-Hydroxybutane-1,2,3-tricarboxylate <=> Pyruvate + Succinate (R00409, EC 4.1.3.30). Catalysed by isocitrate/methylisocitrate lyase: H9L06_01055; methylisocitrate lyase: prpB (H9L06_07970).
6) Succinate <=> Fumarate. Reaction R02164 (H9L06_09045, H9L06_09050, sdhC, H9L06_09040), as in step 8 of module M00009.
7) Fumarate <=> (S)-Malate. Reaction R01082 (H9L06_04660), as in step 9 of module M00009.
8) (S)-Malate => Oxaloacetate. Reaction R00361 (H9L06_10320), as in step 10 of module M00009.

Glycine cleavage system (module M00621, complete in this genome):
1) Glycine + Lipoylprotein <=> [Protein]-S8-aminomethyldihydrolipoyllysine + CO2 (R03425, EC 1.4.4.2). Catalysed by glycine cleavage system P protein (glycine dehydrogenase): gcvP (H9L06_04310).
2) [Protein]-S8-aminomethyldihydrolipoyllysine + Tetrahydrofolate <=> Dihydrolipoylprotein + 5,10-Methylenetetrahydrofolate + Ammonia (R04125, EC 2.1.2.10). Catalysed by glycine cleavage system T protein (aminomethyltransferase): gcvT (H9L06_04305).
3) Dihydrolipoylprotein => Lipoylprotein. Dihydrolipoylprotein + NAD+ <=> Lipoylprotein + NADH + H+ (R03815, EC 1.8.1.4). Catalysed by dihydrolipoyl dehydrogenase: lpdA.
4) From the substrate of step 2: Glycine + Tetrahydrofolate => Ammonia + 5,10-Methylenetetrahydrofolate. Glycine + Tetrahydrofolate + NAD+ <=> 5,10-Methylenetetrahydrofolate + Ammonia + CO2 + NADH + H+ (R01221, EC 1.4.1.27). Catalysed by glycine cleavage system P protein (glycine dehydrogenase): gcvP; dihydrolipoyl dehydrogenase: lpdA; glycine cleavage system T protein (aminomethyltransferase): gcvT; glycine cleavage system H protein: gcvH (H9L06_04300).

Cysteine biosynthesis, serine => cysteine (module M00021, complete in this genome):
1) L-Serine => O-Acetyl-L-serine. L-Serine + Acetyl-CoA <=> O-Acetyl-L-serine + CoA (R00586, EC 2.3.1.30). Catalysed by serine O-acetyltransferase: H9L06_05385, cysE (H9L06_11070).
2) O-Acetyl-L-serine + Hydrogen sulfide => L-Cysteine. O-Acetyl-L-serine + Hydrogen sulfide <=> L-Cysteine + Acetate (R00897, EC 2.5.1.47). Catalysed by cysteine synthase: cysK (H9L06_11075).

Phosphate acetyltransferase-acetate kinase pathway, acetyl-CoA => acetate (module M00579, complete in this genome):
1) Acetyl-CoA <=> Acetyl phosphate. Acetyl-CoA + Orthophosphate <=> CoA + Acetyl phosphate (R00230, EC 2.3.1.8). Catalysed by phosphate acetyltransferase: pta (H9L06_05155).
2) Acetyl phosphate <=> Acetate. ATP + Acetate <=> ADP + Acetyl phosphate (R00315, EC 2.7.2.1). Catalysed by acetate kinase: H9L06_05150.

Reductive pentose phosphate cycle (Calvin cycle) (module M00165, partly present):
1) CO2 + D-Ribulose 1,5-bisphosphate => 3-Phospho-D-glycerate. Reaction R00024. No gene is listed for this step.
2) 3-Phospho-D-glycerate <=> 3-Phospho-D-glyceroyl phosphate. Reaction R01512 (H9L06_02290), as in step 3 of module M00002.
3) 3-Phospho-D-glyceroyl phosphate <=> D-Glyceraldehyde 3-phosphate. Reaction R01061 (H9L06_01880, gap), as in step 2 of module M00002.
4) D-Glyceraldehyde 3-phosphate <=> Glycerone phosphate. Reaction R01015 (H9L06_02295), as in step 1 of module M00002.
5) D-Glyceraldehyde 3-phosphate + Glycerone phosphate <=> D-Fructose 1,6-bisphosphate. D-Fructose 1,6-bisphosphate <=> Glycerone phosphate + D-Glyceraldehyde 3-phosphate (R01068, EC 4.1.2.13). Catalysed by fructose-bisphosphate aldolase, class II: fbaA (H9L06_04610).
6) D-Fructose 1,6-bisphosphate => D-Fructose 6-phosphate. D-Fructose 1,6-bisphosphate + H2O <=> D-Fructose 6-phosphate + Orthophosphate (R00762, EC 3.1.3.11). Catalysed by fructose-1,6-bisphosphatase II: glpX (H9L06_04605).
7) D-Fructose 6-phosphate + D-Glyceraldehyde 3-phosphate <=> D-Erythrose 4-phosphate + D-Xylulose 5-phosphate. Reaction R01067 (H9L06_02320), as in step 1 of module M00007.
8) D-Erythrose 4-phosphate + Glycerone phosphate => Sedoheptulose 1,7-bisphosphate. Sedoheptulose 1,7-bisphosphate <=> Glycerone phosphate + D-Erythrose 4-phosphate (R01829, EC 4.1.2.13). Catalysed by fructose-bisphosphate aldolase, class II: fbaA.
9) From the product of step 7: D-Erythrose 4-phosphate + D-Fructose 6-phosphate <=> Sedoheptulose 7-phosphate + D-Glyceraldehyde 3-phosphate. Reaction R08575 (tal), as in step 2 of module M00007.
10) From the product of step 8: Sedoheptulose 1,7-bisphosphate => Sedoheptulose 7-phosphate. Reaction R01845. No gene is listed for this step.
11) Sedoheptulose 7-phosphate + D-Glyceraldehyde 3-phosphate <=> D-Ribose 5-phosphate + D-Xylulose 5-phosphate. Reaction R01641 (H9L06_02320), as in step 3 of module M00007.
12) D-Ribose 5-phosphate <=> D-Ribulose 5-phosphate. Reaction R01056 (H9L06_01080), as in step 5 of module M00007.
13) From the product of step 11: D-Xylulose 5-phosphate <=> D-Ribulose 5-phosphate. Reaction R01529 (rpe), as in step 4 of module M00007.
14) D-Ribulose 5-phosphate => D-Ribulose 1,5-bisphosphate. Reaction R01523. No gene is listed for this step.

Glycolysis (Embden-Meyerhof pathway), glucose => pyruvate (module M00001, partly present):
1) alpha-D-Glucose => alpha-D-Glucose 6-phosphate. Reaction R01786 or R02189 or R09085. No gene is listed for this step.
2) alpha-D-Glucose 6-phosphate <=> D-Fructose 6-phosphate (R13199, EC 5.3.1.9). Catalysed by glucose-6-phosphate isomerase: H9L06_02310.
3) D-Fructose 6-phosphate => D-Fructose 1,6-bisphosphate. ATP + D-Fructose 6-phosphate <=> ADP + D-Fructose 1,6-bisphosphate (R00756, EC 2.7.1.11). Catalysed by ATP-dependent phosphofructokinase / diphosphate-dependent phosphofructokinase: H9L06_10075.
4) D-Fructose 1,6-bisphosphate <=> Glycerone phosphate + D-Glyceraldehyde 3-phosphate. Reaction R01068 (fbaA), as in step 5 of module M00165.
5) Glycerone phosphate <=> D-Glyceraldehyde 3-phosphate. Reaction R01015 (H9L06_02295), as in step 1 of module M00002.
6) D-Glyceraldehyde 3-phosphate <=> 3-Phospho-D-glyceroyl phosphate. Reaction R01061 (H9L06_01880, gap), as in step 2 of module M00002.
7) 3-Phospho-D-glyceroyl phosphate <=> 3-Phospho-D-glycerate. Reaction R01512 (H9L06_02290), as in step 3 of module M00002.
8) 3-Phospho-D-glycerate <=> 2-Phospho-D-glycerate. Reaction R01518 (H9L06_09640), as in step 4 of module M00002.
9) 2-Phospho-D-glycerate <=> Phosphoenolpyruvate. Reaction R00658 (eno), as in step 5 of module M00002.
10) Phosphoenolpyruvate => Pyruvate. Reaction R00200 (pyk), as in step 6 of module M00002.

Glyoxylate cycle (module M00012, partly present):
1) Acetyl-CoA + Oxaloacetate <=> Citrate. Reaction R00351 (H9L06_00270, H9L06_07975), as in step 1 of module M00009.
2) Citrate => cis-Aconitate. Reaction R01325 (acnA), as in step 2 of module M00009.
3) cis-Aconitate => Isocitrate. Reaction R01900 (acnA), as in step 2 of module M00009.
4) Isocitrate => Glyoxylate. Isocitrate <=> Succinate + Glyoxylate (R00479, EC 4.1.3.1). Catalysed by isocitrate/methylisocitrate lyase: H9L06_01055.
5) Acetyl-CoA + Glyoxylate <=> (S)-Malate. (S)-Malate + CoA <=> Acetyl-CoA + H2O + Glyoxylate (R00472, EC 2.3.3.9). Catalysed by malate synthase: aceB (H9L06_03125), H9L06_06330.
6) (S)-Malate <=> Oxaloacetate. Reaction R00342. No gene is listed for this step.

Serine biosynthesis, glycerate-3P => serine (module M00020, partly present):
1) 3-Phospho-D-glycerate => 3-Phosphonooxypyruvate. Reaction R01513. No gene is listed for this step.
2) 3-Phosphonooxypyruvate => O-Phospho-L-serine. O-Phospho-L-serine + 2-Oxoglutarate <=> 3-Phosphonooxypyruvate + L-Glutamate (R04173, EC 2.6.1.52). Catalysed by phosphoserine aminotransferase: H9L06_09780.
3) O-Phospho-L-serine => L-Serine. O-Phospho-L-serine + H2O <=> L-Serine + Orthophosphate (R00582, EC 3.1.3.3). Catalysed by phosphoserine phosphatase: serB (H9L06_02395).

Further reactions:
* Acetyl-CoA => Malonyl-CoA. ATP + Acetyl-CoA + HCO3- <=> ADP + Orthophosphate + Malonyl-CoA (R00742, EC 6.4.1.2). Catalysed by acetyl-CoA/propionyl-CoA/long-chain acyl-CoA carboxylase, biotin carboxylase, biotin carboxyl carrier protein: H9L06_05890.
* Propanoyl-CoA => (S)-Methylmalonyl-CoA. ATP + Propanoyl-CoA + HCO3- <=> ADP + Orthophosphate + (S)-Methylmalonyl-CoA (R01859, EC 6.4.1.3). Catalysed by acetyl-CoA/propionyl-CoA/long-chain acyl-CoA carboxylase, biotin carboxylase, biotin carboxyl carrier protein: H9L06_05890; propionyl-CoA/long-chain acyl-CoA carboxylase carboxyl transferase subunit: H9L06_05795.
* Acetoacetyl-CoA <=> Acetyl-CoA. 2 Acetyl-CoA <=> CoA + Acetoacetyl-CoA (R00238, EC 2.3.1.9). Catalysed by acetyl-CoA C-acetyltransferase: H9L06_00945, H9L06_06410, H9L06_07815.
* Pyruvate => Oxaloacetate. ATP + Pyruvate + HCO3- <=> ADP + Orthophosphate + Oxaloacetate (R00344, EC 6.4.1.1). Catalysed by pyruvate carboxylase: H9L06_07100.
* Hydrogen peroxide => Oxygen. 2 Hydrogen peroxide <=> Oxygen + 2 H2O (R00009, EC 1.11.1.6). Catalysed by catalase: H9L06_08845.
* Glycine => L-Serine. 5,10-Methylenetetrahydrofolate + Glycine + H2O <=> Tetrahydrofolate + L-Serine (R00945, EC 2.1.2.1). Catalysed by glycine hydroxymethyltransferase: H9L06_05670.
* (S)-Malate <=> Pyruvate. (S)-Malate + NAD+ <=> Pyruvate + CO2 + NADH + H+ (R00214, EC 1.1.1.38). Catalysed by malate dehydrogenase (oxaloacetate-decarboxylating): H9L06_08025.
* Acetate => Acetyl-CoA. ATP + Acetate + CoA <=> AMP + Diphosphate + Acetyl-CoA (R00235, EC 6.2.1.1). Catalysed by acetyl-CoA synthetase: acs (H9L06_03495), acs (H9L06_05090).
* 10-Formyltetrahydrofolate => 5,10-Methenyltetrahydrofolate. 5,10-Methenyltetrahydrofolate + H2O <=> 10-Formyltetrahydrofolate + H+ (R01655, EC 3.5.4.9). Catalysed by methylenetetrahydrofolate dehydrogenase (NADP+) / methenyltetrahydrofolate cyclohydrolase: H9L06_05665.
* 5,10-Methenyltetrahydrofolate => 5,10-Methylenetetrahydrofolate. 5,10-Methylenetetrahydrofolate + NADP+ <=> 5,10-Methenyltetrahydrofolate + NADPH (R01220, EC 1.5.1.5). Catalysed by methylenetetrahydrofolate dehydrogenase (NADP+) / methenyltetrahydrofolate cyclohydrolase: H9L06_05665.
* 5,10-Methylenetetrahydrofolate => 5-Methyltetrahydrofolate. 5-Methyltetrahydrofolate + NAD+ <=> 5,10-Methylenetetrahydrofolate + NADH + H+ (R07168, EC 1.5.1.54). Catalysed by methylenetetrahydrofolate reductase (NADH): H9L06_00120.
* Propanoyl-CoA => Propenoyl-CoA. Propanoyl-CoA + Oxygen <=> Propenoyl-CoA + Hydrogen peroxide (R12356, EC 1.3.3.6). Catalysed by acyl-CoA oxidase: H9L06_09675.
* 3-Oxopropanoate => Acetyl-CoA. 3-Oxopropanoate + CoA + NAD+ <=> Acetyl-CoA + CO2 + NADH + H+ (R00705, EC 1.2.1.18, 1.2.1.27). Catalysed by malonate-semialdehyde dehydrogenase (acetylating) / methylmalonate-semialdehyde dehydrogenase: H9L06_07380, H9L06_07520.
* 3-Oxopropanoate => Acetyl-CoA. 3-Oxopropanoate + CoA + NADP+ <=> Acetyl-CoA + CO2 + NADPH + H+ (R00706, EC 1.2.1.18). Catalysed by malonate-semialdehyde dehydrogenase (acetylating) / methylmalonate-semialdehyde dehydrogenase: H9L06_07380, H9L06_07520.
* D-Ribose 5-phosphate <=> 5-Phospho-alpha-D-ribose 1-diphosphate. ATP + D-Ribose 5-phosphate <=> AMP + 5-Phospho-alpha-D-ribose 1-diphosphate (R01049, EC 2.7.6.1). Catalysed by ribose-phosphate pyrophosphokinase: H9L06_11240.
* Pyruvate => Acetyl-CoA. Pyruvate + CoA + NAD+ <=> Acetyl-CoA + CO2 + NADH + H+ (R00209, EC 1.2.1.104). Catalysed by pyruvate dehydrogenase E1 component: aceE (H9L06_01840); dihydrolipoyl dehydrogenase: lpdA; pyruvate dehydrogenase E2 component (dihydrolipoyllysine-residue acetyltransferase): sucB (H9L06_01950).
* Butanoyl-CoA => Crotonoyl-CoA. Butanoyl-CoA + FAD <=> FADH2 + Crotonoyl-CoA (R01175, EC 1.3.3.6). Catalysed by acyl-CoA oxidase: H9L06_09675.
* 2-Oxoglutarate => Succinyl-CoA. 2-Oxoglutarate + CoA + NAD+ <=> Succinyl-CoA + CO2 + NADH + H+ (R08549, EC 1.2.1.105). Catalysed by dihydrolipoyl dehydrogenase: lpdA; 2-oxoglutarate dehydrogenase E2 component (dihydrolipoamide succinyltransferase): H9L06_04410; multifunctional 2-oxoglutarate metabolism enzyme: H9L06_03895.
* alpha-D-Glucose 6-phosphate <=> beta-D-Fructose 6-phosphate (R02740, EC 5.3.1.9). Catalysed by glucose-6-phosphate isomerase: H9L06_02310.
* L-Serine => Ammonia + Pyruvate. L-Serine <=> Pyruvate + Ammonia (R00220, EC 4.3.1.19). Catalysed by threonine dehydratase: H9L06_10105.
* Dimethylamine => Methylamine. Dimethylamine + H2O + Electron-transferring flavoprotein <=> Methylamine + Formaldehyde + Reduced electron-transferring flavoprotein (R01588, EC 1.5.8.1). Catalysed by dimethylamine/trimethylamine dehydrogenase: H9L06_06465.
* Trimethylamine => Dimethylamine. Trimethylamine + H2O + Electron-transferring flavoprotein <=> Dimethylamine + Formaldehyde + Reduced electron-transferring flavoprotein (R02511, EC 1.5.8.2). Catalysed by dimethylamine/trimethylamine dehydrogenase: H9L06_06465.

Modules complete in this genome:
* Cysteine biosynthesis, serine => cysteine (M00021)
* Citrate cycle, first carbon oxidation, oxaloacetate => 2-oxoglutarate (M00010)
* Citrate cycle, second carbon oxidation, 2-oxoglutarate => oxaloacetate (M00011)
* Glycolysis, core module involving three-carbon compounds (M00002)
* PRPP biosynthesis, ribose-5P => PRPP (M00005)
* Pentose phosphate pathway, non-oxidative phase, fructose-6P => ribose-5P (M00007)
* Citrate cycle (TCA cycle, Krebs cycle) (M00009)
* Glycine cleavage system (M00621)
* Phosphate acetyltransferase-acetate kinase pathway, acetyl-CoA => acetate (M00579)
* Pyruvate oxidation, pyruvate => acetyl-CoA (M00307)
* Methylcitrate cycle (M00982)
